Transport, periplasmatic in Campylobacter jejuni subsp jejuni DFVF1099
Subsystem of AGORA2 Campylobacter jejuni subsp jejuni DFVF1099, a genome-scale metabolic model of Campylobacter jejuni subsp jejuni DFVF1099, version 2.01. It holds 168 reactions.

1. meso-2,6-Diaminoheptanedioate diffusion extracellular to periplasm
   meso-2,6-Diaminoheptanedioate [extracellular space] <=> meso-2,6-Diaminoheptanedioate [periplasm]

2. M-diaminopimelic acid ABC transport, periplasmatic
   meso-2,6-Diaminoheptanedioate [periplasm] + ATP [cytosol] + H2O [cytosol] => meso-2,6-Diaminoheptanedioate [cytosol] + ADP [cytosol] + H+ [cytosol] + phosphate [cytosol]

3. 2-Demethylmenaquinone 8 diffusion extracellular to periplasm
   2-Demethylmenaquinone 8 [extracellular space] <=> 2-Demethylmenaquinone 8 [periplasm]

4. 2-Demethylmenaquinone 8 uptake via ABC transporter, periplasmatic
   2-Demethylmenaquinone 8 [periplasm] + ATP [cytosol] + H2O [cytosol] => 2-Demethylmenaquinone 8 [cytosol] + ADP [cytosol] + H+ [cytosol] + phosphate [cytosol]

5. 4-Aminobenzoate diffusion extracellular to periplasm
   4-Aminobenzoate [extracellular space] <=> 4-Aminobenzoate [periplasm]

6. 7-Aminoclonazepam diffusion extracellular to periplasm
   7-Aminoclonazepam [extracellular space] <=> 7-Aminoclonazepam [periplasm]

7. 7-Aminoclonazepam transport, reversible, hypothetical reaction, periplasmatic
   7-Aminoclonazepam [periplasm] <=> 7-Aminoclonazepam [cytosol]

8. acetate diffusion extracellular to periplasm
   Acetate [extracellular space] <=> Acetate [periplasm]

9. acetate transporter, periplasmatic
   Acetate [periplasm] <=> Acetate [cytosol]

10. Adenine diffusion extracellular to periplasm
   Adenine [extracellular space] <=> Adenine [periplasm]

11. 2-Oxoglutarate diffusion extracellular to periplasm
   2-Oxoglutarate [extracellular space] <=> 2-Oxoglutarate [periplasm]

12. 2-oxoglutarate reversible transport via symport, periplasmatic
   2-Oxoglutarate [periplasm] + H+ [periplasm] <=> 2-Oxoglutarate [cytosol] + H+ [cytosol]

13. L-alanine diffusion extracellular to periplasm
   L-alanine [extracellular space] <=> L-alanine [periplasm]

14. L-Alanine Reversible Transport via Proton Symport, periplasmatic
   L-alanine [periplasm] + H+ [periplasm] <=> L-alanine [cytosol] + H+ [cytosol]

15. 7-Amino Nitrozepam diffusion extracellular to periplasm
   7-Amino Nitrozepam [extracellular space] <=> 7-Amino Nitrozepam [periplasm]

16. 7-Amino Nitrozepam transport, reversible, hypothetical reaction, periplasmatic
   7-Amino Nitrozepam [periplasm] <=> 7-Amino Nitrozepam [cytosol]

17. L-asparagine diffusion extracellular to periplasm
   L-asparagine [extracellular space] <=> L-asparagine [periplasm]

18. L-asparagine reversible transport via proton symport, periplasmatic
   L-asparagine [periplasm] + H+ [periplasm] <=> L-asparagine [cytosol] + H+ [cytosol]

19. arsenite diffusion extracellular to periplasm
   arsenite [extracellular space] <=> arsenite [periplasm]

20. arsenite transport via diffusion, periplasmatic
   arsenite [periplasm] <=> arsenite [cytosol]

21. arsenate diffusion extracellular to periplasm
   arsenate [extracellular space] <=> arsenate [periplasm]

22. Arsenate transport via permease, periplasmatic
   arsenate [periplasm] <=> arsenate [cytosol]

23. L-aspartate diffusion extracellular to periplasm
   L-aspartate [extracellular space] <=> L-aspartate [periplasm]

24. L-asparate transport via proton symport (3 H), periplasmatic
   L-aspartate [periplasm] + 3 H+ [periplasm] => L-aspartate [cytosol] + 3 H+ [cytosol]

25. L-aspartate transport in via proton symport, periplasmatic
   L-aspartate [periplasm] + H+ [periplasm] => L-aspartate [cytosol] + H+ [cytosol]

26. Benzamide transport via proton symport, periplasm
   Benzamide [periplasm] + H+ [periplasm] <=> Benzamide [cytosol] + H+ [cytosol]

27. beta-glucuronidase reaction product export Benzoate, periplasmatic
   benzoate [cytosol] => benzoate [periplasm]

28. benzoate diffusion extracellular to periplasm
   benzoate [extracellular space] <=> benzoate [periplasm]

29. calcium(2+) diffusion extracellular to periplasm, EC 3.6.3.8
   calcium(2+) [extracellular space] <=> calcium(2+) [periplasm]

30. Calcium transport via proton antiport, irreversible, periplasmatic
   calcium(2+) [periplasm] + H+ [cytosol] => calcium(2+) [cytosol] + H+ [periplasm]

31. cadmium transport out via ABC system, periplasmatic
   ATP [cytosol] + Cadmium [cytosol] + H2O [cytosol] => ADP [cytosol] + Cadmium [periplasm] + H+ [cytosol] + phosphate [cytosol]

32. cadmium transport out via antiport, reversible, periplasmatic
   Cadmium [cytosol] + H+ [periplasm] + potassium [periplasm] <=> Cadmium [periplasm] + H+ [cytosol] + potassium [cytosol]

33. Cadmium diffusion extracellular to periplasm
   Cadmium [extracellular space] <=> Cadmium [periplasm]

34. potassium transport via uniport reversible (facilitated diffusion), periplasmatic
   potassium [periplasm] <=> potassium [cytosol]

35. potassium proton antiporter irreversible, periplasmatic
   H+ [periplasm] + potassium [cytosol] => H+ [cytosol] + potassium [periplasm]

36. potassium diffusion extracellular to periplasm
   potassium [extracellular space] <=> potassium [periplasm]

37. ZN2t4, periplasmatic
   H+ [periplasm] + potassium [periplasm] + Zinc [cytosol] <=> H+ [cytosol] + potassium [cytosol] + Zinc [periplasm]

38. Zinc diffusion extracellular to periplasm
   Zinc [extracellular space] <=> Zinc [periplasm]

39. zinc transport via ABC system, periplasmatic, EC 3.6.3.5
   ATP [cytosol] + H2O [cytosol] + Zinc [periplasm] => ADP [cytosol] + H+ [cytosol] + phosphate [cytosol] + Zinc [cytosol]

40. Chloramphenicol diffusion extracellular to periplasm
   Chloramphenicol [extracellular space] <=> Chloramphenicol [periplasm]

41. Chloramphenicol transport, reversible, hypothetical reaction, periplasmatic
   Chloramphenicol [periplasm] <=> Chloramphenicol [cytosol]

42. Chloride diffusion extracellular to periplasm
   Chloride [extracellular space] <=> Chloride [periplasm]

43. Major Facilitator(MFS) TCDB:2.A.1.14.6, periplasmatic
   Chloride [periplasm] <=> Chloride [cytosol]

44. carbon dioxide diffusion extracellular to periplasm
   CO2 [extracellular space] <=> CO2 [periplasm]

45. CO2 Transporter via Diffusion, periplasmatic
   CO2 [periplasm] <=> CO2 [cytosol]

46. Co2+ diffusion extracellular to periplasm
   Co2+ [extracellular space] <=> Co2+ [periplasm]

47. cobalt transport in/out via permease (no H+), periplasmatic
   Co2+ [cytosol] <=> Co2+ [periplasm]

48. Cu2+ diffusion extracellular to periplasm
   Cu2+ [extracellular space] <=> Cu2+ [periplasm]

49. Copper transport via ABC system, periplasmatic
   ATP [cytosol] + Cu2+ [periplasm] + H2O [cytosol] => ADP [cytosol] + Cu2+ [cytosol] + H+ [cytosol] + phosphate [cytosol]

50. Copper export via ATPase, periplasmatic
   ATP [cytosol] + Cu2+ [cytosol] + H2O [cytosol] => ADP [cytosol] + Cu2+ [periplasm] + H+ [cytosol] + phosphate [cytosol]

51. L-cysteine diffusion extracellular to periplasm
   L-cysteine [extracellular space] <=> L-cysteine [periplasm]

52. L-cysteine reversible transport via proton symport, periplasmatic
   L-cysteine [periplasm] + H+ [periplasm] <=> L-cysteine [cytosol] + H+ [cytosol]

53. Clonazepam diffusion extracellular to periplasm
   Clonazepam [extracellular space] <=> Clonazepam [periplasm]

54. Clonazepam transport, reversible, hypothetical reaction, periplasmatic
   Clonazepam [periplasm] <=> Clonazepam [cytosol]

55. Dimethyl sulfoxide diffusion extracellular to periplasm
   Dimethyl sulfoxide [extracellular space] <=> Dimethyl sulfoxide [periplasm]

56. Dimethyl sulfide diffusion extracellular to periplasm
   Dimethyl sulfide [extracellular space] <=> Dimethyl sulfide [periplasm]

57. Fe2+ diffusion extracellular to periplasm
   Fe2+ [extracellular space] <=> Fe2+ [periplasm]

58. iron (II) transport via ABC system, periplasmatic
   ATP [cytosol] + Fe2+ [periplasm] + H2O [cytosol] => ADP [cytosol] + Fe2+ [cytosol] + H+ [cytosol] + phosphate [cytosol]

59. Fe3+ diffusion extracellular to periplasm
   Fe3+ [extracellular space] <=> Fe3+ [periplasm]

60. iron (III) transport via ABC system, periplasmatic, EC 3.6.3.30
   ATP [cytosol] + Fe3+ [periplasm] + H2O [cytosol] => ADP [cytosol] + Fe3+ [cytosol] + H+ [cytosol] + phosphate [cytosol]

61. Ferrichrome diffusion extracellular to periplasm
   Ferrichrome [extracellular space] <=> Ferrichrome [periplasm]

62. Ferrichrome transport via ABC module, periplasmatic, EC 3.6.3.34
   ATP [cytosol] + Ferrichrome [periplasm] + H2O [cytosol] => ADP [cytosol] + Ferrichrome [cytosol] + H+ [cytosol] + phosphate [cytosol]

63. Folate diffusion extracellular to periplasm
   Folate [extracellular space] <=> Folate [periplasm]

64. FOLt, periplasmatic
   Folate [periplasm] + H+ [periplasm] <=> Folate [cytosol] + H+ [cytosol]

65. Fumarate diffusion extracellular to periplasm
   Fumarate [extracellular space] <=> Fumarate [periplasm]

66. fumarate reversible transport via symport, periplasmatic
   Fumarate [periplasm] + H+ [periplasm] <=> Fumarate [cytosol] + H+ [cytosol]

67. D-Galactose diffusion extracellular to periplasm
   D-Galactose [extracellular space] <=> D-Galactose [periplasm]

68. D-Galactose Transport via Proton Symport, periplasmatic
   D-Galactose [periplasm] + 2 H+ [periplasm] <=> D-Galactose [cytosol] + 2 H+ [cytosol]

69. glycolaldehyde diffusion extracellular to periplasm
   glycolaldehyde [extracellular space] <=> glycolaldehyde [periplasm]

70. Glycoaldehydye reversible transport, periplasmatic
   glycolaldehyde [periplasm] <=> glycolaldehyde [cytosol]

71. D-glucose diffusion extracellular to periplasm
   D-glucose [extracellular space] <=> D-glucose [periplasm]

72. D-glucose transport in via proton symport, periplasmatic
   D-glucose [periplasm] + H+ [periplasm] => D-glucose [cytosol] + H+ [cytosol]

73. L-glutamate diffusion extracellular to periplasm
   L-glutamate [extracellular space] <=> L-glutamate [periplasm]

74. L-glutamate transport via proton symport, reversible, periplasmatic
   L-glutamate [periplasm] + H+ [periplasm] <=> L-glutamate [cytosol] + H+ [cytosol]

75. Major Facilitator (Mfs) Tcdb:2.A.18.6.3, periplasmatic
   L-glutamate [periplasm] + Sodium [periplasm] => L-glutamate [cytosol] + Sodium [cytosol]

76. Oxidized glutathione diffusion extracellular to periplasm
   Oxidized glutathione [extracellular space] <=> Oxidized glutathione [periplasm]

77. oxidized glutathione irreversible uniport, periplasmatic
   Oxidized glutathione [periplasm] => Oxidized glutathione [cytosol]

78. Water diffusion extracellular to periplasm
   H2O [extracellular space] <=> H2O [periplasm]

79. H2O Transport via Diffusion, periplasmatic
   H2O [periplasm] <=> H2O [cytosol]

80. Hydrogen sulfide diffusion extracellular to periplasm
   Hydrogen sulfide [extracellular space] <=> Hydrogen sulfide [periplasm]

81. Mercury (Hg+2) ABC transporter, periplasmatic
   ATP [cytosol] + H2O [cytosol] + Hg2+ [cytosol] => ADP [cytosol] + H+ [cytosol] + Hg2+ [periplasm] + phosphate [cytosol]

82. Hg2+ diffusion extracellular to periplasm
   Hg2+ [extracellular space] <=> Hg2+ [periplasm]

83. proton diffusion extracellular to periplasm
   H+ [extracellular space] <=> H+ [periplasm]

84. L-isoleucine diffusion extracellular to periplasm
   L-isoleucine [extracellular space] <=> L-isoleucine [periplasm]

85. L-isoleucine transport via ABC system, periplasmatic
   ATP [cytosol] + H2O [cytosol] + L-isoleucine [periplasm] => ADP [cytosol] + H+ [cytosol] + L-isoleucine [cytosol] + phosphate [cytosol]

86. D-lactate diffusion extracellular to periplasm
   D-lactate [extracellular space] <=> D-lactate [periplasm]

87. D-Lactate Transport via Proton Symport, periplasmatic
   H+ [periplasm] + D-lactate [periplasm] <=> H+ [cytosol] + D-lactate [cytosol]

88. L-lactate diffusion extracellular to periplasm
   L-lactate [extracellular space] <=> L-lactate [periplasm]

89. L-Lactate Reversible Transport via Proton Symport, periplasmatic
   H+ [periplasm] + L-lactate [periplasm] <=> H+ [cytosol] + L-lactate [cytosol]

90. L-leucine diffusion extracellular to periplasm
   L-leucine [extracellular space] <=> L-leucine [periplasm]

91. L-leucine transport via ABC system, periplasmatic
   ATP [cytosol] + H2O [cytosol] + L-leucine [periplasm] => ADP [cytosol] + H+ [cytosol] + L-leucine [cytosol] + phosphate [cytosol]

92. (S)-malate(2-) diffusion extracellular to periplasm
   L-malate [extracellular space] <=> L-malate [periplasm]

93. na1[c]/malate symporter, periplasmatic
   L-malate [periplasm] + Sodium [periplasm] <=> L-malate [cytosol] + Sodium [cytosol]

94. L-malate reversible transport via proton symport, periplasmatic
   H+ [periplasm] + L-malate [periplasm] <=> H+ [cytosol] + L-malate [cytosol]

95. methanol diffusion extracellular to periplasm
   methanol [extracellular space] <=> methanol [periplasm]

96. Methanol Diffusion, periplasmatic
   methanol [periplasm] <=> methanol [cytosol]

97. L-methionine-R-sulfoxide diffusion extracellular to periplasm
   L-methionine-R-sulfoxide [extracellular space] <=> L-methionine-R-sulfoxide [periplasm]

98. L-methionine R-oxide transport via ABC system, periplasmatic
   ATP [cytosol] + H2O [cytosol] + L-methionine-R-sulfoxide [periplasm] => ADP [cytosol] + H+ [cytosol] + L-methionine-R-sulfoxide [cytosol] + phosphate [cytosol]

99. L-Methionine Sulfoxide diffusion extracellular to periplasm
   L-Methionine Sulfoxide [extracellular space] <=> L-Methionine Sulfoxide [periplasm]

100. L-methionine S-oxide transport via ABC system, periplasmatic
   ATP [cytosol] + H2O [cytosol] + L-Methionine Sulfoxide [periplasm] => ADP [cytosol] + H+ [cytosol] + L-Methionine Sulfoxide [cytosol] + phosphate [cytosol]

101. D-Methionine diffusion extracellular to periplasm
   D-Methionine [extracellular space] <=> D-Methionine [periplasm]

102. D-methionine transport via ABC system, periplasmatic
   ATP [cytosol] + H2O [cytosol] + D-Methionine [periplasm] => ADP [cytosol] + H+ [cytosol] + D-Methionine [cytosol] + phosphate [cytosol]

103. L-methionine diffusion extracellular to periplasm
   L-methionine [extracellular space] <=> L-methionine [periplasm]

104. L-methionine transport via ABC system, periplasmatic
   ATP [cytosol] + H2O [cytosol] + L-methionine [periplasm] => ADP [cytosol] + H+ [cytosol] + L-methionine [cytosol] + phosphate [cytosol]

105. magnesium diffusion extracellular to periplasm
   magnesium [extracellular space] <=> magnesium [periplasm]

106. magnesium transport via ABC system, periplasmatic
   ATP [cytosol] + H2O [cytosol] + magnesium [periplasm] => ADP [cytosol] + H+ [cytosol] + magnesium [cytosol] + phosphate [cytosol]

107. magnesium transport in/out via permease (no H+), periplasmatic
   magnesium [cytosol] <=> magnesium [periplasm]

108. Menaquinone Secretion/ Uptake (Menaquinone 8), periplasmatic
   Menaquinone 8 [cytosol] <=> Menaquinone 8 [periplasm]

109. Menaquinone 8 diffusion extracellular to periplasm
   Menaquinone 8 [extracellular space] <=> Menaquinone 8 [periplasm]

110. Mn2+ diffusion extracellular to periplasm
   Mn2+ [extracellular space] <=> Mn2+ [periplasm]

111. manganese transport in via proton symport, periplasmatic
   H+ [periplasm] + Mn2+ [periplasm] => H+ [cytosol] + Mn2+ [cytosol]

112. Sodium diffusion extracellular to periplasm
   Sodium [extracellular space] <=> Sodium [periplasm]

113. sodium transport out via proton antiport, periplasmatic
   H+ [periplasm] + Sodium [cytosol] => H+ [cytosol] + Sodium [periplasm]

114. Nicotinamide transport by proton symport reversible, periplasmatic
   H+ [cytosol] + Nicotinamide [cytosol] <=> H+ [periplasm] + Nicotinamide [periplasm]

115. Nicotinamide diffusion extracellular to periplasm
   Nicotinamide [extracellular space] <=> Nicotinamide [periplasm]

116. Nitrosochloramphenicol diffusion extracellular to periplasm
   Nitrosochloramphenicol [extracellular space] <=> Nitrosochloramphenicol [periplasm]

117. Nitrosochloramphenicol transport, reversible, hypothetical reaction, periplasmatic
   Nitrosochloramphenicol [periplasm] <=> Nitrosochloramphenicol [cytosol]

118. Transport of Ammonium ion, periplasmatic
   Ammonium [periplasm] <=> Ammonium [cytosol]

119. Ammonium diffusion extracellular to periplasm
   Ammonium [extracellular space] <=> Ammonium [periplasm]

120. Nitrite diffusion extracellular to periplasm
   Nitrite [extracellular space] <=> Nitrite [periplasm]

121. Nitrate diffusion extracellular to periplasm
   Nitrate [extracellular space] <=> Nitrate [periplasm]

122. Nitrazepam, Benzalin, Neozepam diffusion extracellular to periplasm
   Nitrazepam, Benzalin, Neozepam [extracellular space] <=> Nitrazepam, Benzalin, Neozepam [periplasm]

123. Nitrazepam transport, reversible, hypothetical reaction, periplasmatic
   Nitrazepam, Benzalin, Neozepam [periplasm] <=> Nitrazepam, Benzalin, Neozepam [cytosol]

124. O2 transport in via diffusion, periplasmatic
   O2 [periplasm] => O2 [cytosol]

125. O2 diffusion extracellular to periplasm
   O2 [extracellular space] <=> O2 [periplasm]

126. Lead diffusion extracellular to periplasm
   Lead [extracellular space] <=> Lead [periplasm]

127. Lead (Pb+2) ABC transporter, periplasmatic
   ATP [cytosol] + H2O [cytosol] + Lead [cytosol] => ADP [cytosol] + H+ [cytosol] + Lead [periplasm] + phosphate [cytosol]

128. p-Cresol diffusion extracellular to periplasm
   p-Cresol [extracellular space] <=> p-Cresol [periplasm]

129. p-cresol transport via proton symport, periplasmatic
   H+ [periplasm] + p-Cresol [periplasm] <=> H+ [cytosol] + p-Cresol [cytosol]

130. Protoheme diffusion extracellular to periplasm
   Protoheme [extracellular space] <=> Protoheme [periplasm]

131. Heme transport via ABC system, periplasmatic
   ATP [cytosol] + H2O [cytosol] + Protoheme [periplasm] => ADP [cytosol] + H+ [cytosol] + Protoheme [cytosol] + phosphate [cytosol]

132. Pimelate diffusion extracellular to periplasm
   Pimelate [extracellular space] <=> Pimelate [periplasm]

133. pimelate transport via diffusion, reversible, periplasmatic
   Pimelate [periplasm] <=> Pimelate [cytosol]

134. phosphate transport via ABC system, periplasmatic
   ATP [cytosol] + H2O [cytosol] + phosphate [periplasm] => ADP [cytosol] + H+ [cytosol] + 2 phosphate [cytosol]

135. PIt6b irreversible, periplasmatic
   H+ [periplasm] + phosphate [periplasm] => H+ [cytosol] + phosphate [cytosol]

136. PIt7ir, periplasmatic
   3 Sodium [periplasm] + phosphate [periplasm] => 3 Sodium [cytosol] + phosphate [cytosol]

137. hydrogenphosphate diffusion extracellular to periplasm
   phosphate [extracellular space] <=> phosphate [periplasm]

138. (R)-Pantothenate diffusion extracellular to periplasm
   (R)-Pantothenate [extracellular space] <=> (R)-Pantothenate [periplasm]

139. Pantothenate sodium symporter, periplasmatic
   Sodium [periplasm] + (R)-Pantothenate [periplasm] => Sodium [cytosol] + (R)-Pantothenate [cytosol]

140. Diphosphate export via proton symport, periplasmatic
   H+ [cytosol] + Diphosphate [cytosol] => H+ [periplasm] + Diphosphate [periplasm]

141. Diphosphate diffusion extracellular to periplasm
   Diphosphate [extracellular space] <=> Diphosphate [periplasm]

142. L-proline diffusion extracellular to periplasm
   L-proline [extracellular space] <=> L-proline [periplasm]

143. Transport of Proline via Pat4, periplasmatic
   L-proline [periplasm] <=> L-proline [cytosol]

144. L proline transport in via proton symport, periplasmatic
   H+ [periplasm] + L-proline [periplasm] => H+ [cytosol] + L-proline [cytosol]

145. Na+/Proline-L Symporter, periplasmatic
   Sodium [periplasm] + L-proline [periplasm] => Sodium [cytosol] + L-proline [cytosol]

146. Putrescine diffusion extracellular to periplasm
   Putrescine [extracellular space] <=> Putrescine [periplasm]

147. putrescine transport in via proton symport, periplasmatic
   H+ [periplasm] + Putrescine [periplasm] => H+ [cytosol] + Putrescine [cytosol]

148. pyruvate diffusion extracellular to periplasm
   Pyruvate [extracellular space] <=> Pyruvate [periplasm]

149. Transport of Pyruvate Reversible via Proton Symport, periplasmatic
   H+ [periplasm] + Pyruvate [periplasm] <=> H+ [cytosol] + Pyruvate [cytosol]

150. Riboflavin diffusion extracellular to periplasm
   Riboflavin [extracellular space] <=> Riboflavin [periplasm]

151. riboflavin transport in via proton symport reversible, periplasmatic
   H+ [periplasm] + Riboflavin [periplasm] <=> H+ [cytosol] + Riboflavin [cytosol]

152. L-serine diffusion extracellular to periplasm
   L-serine [extracellular space] <=> L-serine [periplasm]

153. Major Facilitator (Mfs) Tcdb:2.A.18.8.1, periplasmatic
   H+ [periplasm] + L-serine [periplasm] => H+ [cytosol] + L-serine [cytosol]

154. Major Facilitator (Mfs) Tcdb:2.A.1.44.1, periplasmatic
   L-serine [periplasm] <=> L-serine [cytosol]

155. sulfate diffusion extracellular to periplasm
   sulfate [extracellular space] <=> sulfate [periplasm]

156. sulfate transport in via proton symport, periplasmatic
   H+ [periplasm] + sulfate [periplasm] <=> H+ [cytosol] + sulfate [cytosol]

157. Spermidine diffusion extracellular to periplasm
   Spermidine [extracellular space] <=> Spermidine [periplasm]

158. spermidine transport via ABC system, periplasmatic, EC 3.6.3.31
   ATP [cytosol] + H2O [cytosol] + Spermidine [periplasm] => ADP [cytosol] + H+ [cytosol] + phosphate [cytosol] + Spermidine [cytosol]

159. Succinate diffusion extracellular to periplasm
   Succinate [extracellular space] <=> Succinate [periplasm]

160. Succintate transport via proton symport (3 H), periplasmatic
   3 H+ [periplasm] + Succinate [periplasm] => 3 H+ [cytosol] + Succinate [cytosol]

161. succinate transport via proton symport, periplasmatic
   H+ [periplasm] + Succinate [periplasm] <=> H+ [cytosol] + Succinate [cytosol]

162. Thiamin diffusion extracellular to periplasm
   Thiamin [extracellular space] <=> Thiamin [periplasm]

163. thiamine transport via ABC system, periplasmatic
   ATP [cytosol] + H2O [cytosol] + Thiamin [periplasm] => ADP [cytosol] + H+ [cytosol] + phosphate [cytosol] + Thiamin [cytosol]

164. Trimethylamine N-oxide diffusion extracellular to periplasm
   Trimethylamine N-oxide [extracellular space] <=> Trimethylamine N-oxide [periplasm]

165. trimethylamine diffusion extracellular to periplasm
   trimethylamine [extracellular space] <=> trimethylamine [periplasm]

166. Urea diffusion extracellular to periplasm
   Urea [extracellular space] <=> Urea [periplasm]

167. L-valine diffusion extracellular to periplasm
   L-valine [extracellular space] <=> L-valine [periplasm]

168. L-valine transport via ABC system, periplasmatic
   ATP [cytosol] + H2O [cytosol] + L-valine [periplasm] => ADP [cytosol] + H+ [cytosol] + phosphate [cytosol] + L-valine [cytosol]